AGORA2 Escherichia coli BCE008 MS 13: Nucleotide sugar metabolism
Organism: Escherichia coli BCE008 MS 13
6 reactions and 16 genes.

reaction | equation | compartment | EC | gene rule | PMID
AGPGT: GTP:alpha-D-glucose-1-phosphate guanylyltransferase | D-Glucose 1-phosphate + GTP + H+ => GDP-glucose + Diphosphate | cytosol | - | ECBCE008MS13_RS18590 or WP_001408862.1 | -
DDOGE: CDP-3,6-dideoxy-D-glucose 2-epimerase | CDP-3,6-dideoxy-D-glucose <=> CDP-3,6-dideoxy-D-mannose | cytosol | - | WP_001411839.1 or ECBCE008MS13_RS02515 | -
G1PAT: ADP:glucose-1-phosphate adenylyltransferase | ADP + D-Glucose 1-phosphate + H+ <=> ADP alpha-D-glucoside(2-) + phosphate | cytosol | - | WP_001090361.1 | -
G1PTT: Glucose-1-Phosphate Thymidylyltransferase | dTTP + D-Glucose 1-phosphate + H+ => dTDP-glucose(2-) + Diphosphate | cytosol | 2.7.7.24 | ECBCE008MS13_RS21220 or ECBCE008MS13_RS12235 or ECBCE008MS13_RS02500 or WP_001686538.1 | -
TDPGDH: DTDPglucose 4, 6-Dehydratase | dTDP-glucose(2-) => dTDP-4-dehydro-6-deoxy-alpha-D-glucose(2-) + H2O | cytosol | 4.2.1.46 | WP_001226588.1 or ECBCE008MS13_RS02505 or ECBCE008MS13_RS12230 or WP_001410419.1 or ECBCE008MS13_RS12295 | -
R5PPT: ATP:D-ribose-5-phosphate 1-phosphotransferase | ATP + alpha-D-Ribose 5-phosphate <=> ADP + H+ + D-Ribose 1,5-bisphosphate | cytosol | - | WP_001684856.1 or ECBCE008MS13_RS16895 | -

Genes: ECBCE008MS13_RS18590, WP_001408862.1, WP_001411839.1, ECBCE008MS13_RS02515, WP_001090361.1, ECBCE008MS13_RS21220, ECBCE008MS13_RS12235, ECBCE008MS13_RS02500, WP_001686538.1, WP_001684856.1, ECBCE008MS13_RS16895, WP_001226588.1, ECBCE008MS13_RS02505, ECBCE008MS13_RS12230, WP_001410419.1, ECBCE008MS13_RS12295